FNEB7-bin-1 (celawson87/reverseEcology): Glycine, serine and threonine metabolism
Organism: an organism or community that the file does not name
20 reactions and 25 genes.
The model file names no subsystems; reactions are grouped by the subsystem or pathway that their identifiers have in BiGG, VMH, KEGG or MetaCyc, so a group may be only a fragment of its pathway.

- ATP + L-Aspartate ⇌ ADP + 4-Phospho-L-aspartate in the cytosol. ATP:L-aspartate 4-phosphotransferase (EC 2.7.2.4), encoded by FNEB7-bin-1_CDS_2116 or FNEB7-bin-1_CDS_2465.
- NADPH + H+ + 4-Phospho-L-aspartate → NADP + Phosphate + L-Aspartate4-semialdehyde in the cytosol. L-Aspartate-4-semialdehyde:NADP+ oxidoreductase (phosphorylating) (EC 1.2.1.11), encoded by FNEB7-bin-1_CDS_2115 or FNEB7-bin-1_CDS_2115.
- NAD + L-Homoserine ⇌ NADH + H+ + L-Aspartate4-semialdehyde in the cytosol. L-Homoserine:NAD+ oxidoreductase (EC 1.1.1.3), encoded by FNEB7-bin-1_CDS_2734 or FNEB7-bin-1_CDS_2734.
- NADP + L-Homoserine ⇌ NADPH + H+ + L-Aspartate4-semialdehyde in the cytosol. L-Homoserine:NADP+ oxidoreductase (EC 1.1.1.3), encoded by FNEB7-bin-1_CDS_2734 or FNEB7-bin-1_CDS_2734.
- ATP + L-Homoserine ⇌ ADP + H+ + O-Phospho-L-homoserine in the cytosol. ATP:L-homoserine O-phosphotransferase (EC 2.7.1.39), encoded by FNEB7-bin-1_CDS_2732.
- H2O + O-Phospho-L-homoserine → Phosphate + L-Threonine in the cytosol. O phospho L homoserine phosphate lyase adding waterL threonine forming (EC 4.2.3.1, 4.2.99.2), encoded by FNEB7-bin-1_CDS_2733.
- NAD + L-Threonine ⇌ NADH + H+ + L-2-Amino-acetoacetate in the cytosol. L-Threonine:NAD+ oxidoreductase (EC 1.1.1.103), encoded by FNEB7-bin-1_CDS_2480 or FNEB7-bin-1_CDS_2480.
- Acetyl-CoA + Glycine ⇌ CoA + L-2-Amino-acetoacetate in the cytosol. Acetyl CoA glycine C acetyltransferase (EC 2.3.1.29), encoded by FNEB7-bin-1_CDS_2479.
- L-Threonine ⇌ Glycine + Acetaldehyde in the cytosol. L threonine acetaldehyde lyase glycine forming (EC 4.1.2.5), encoded by FNEB7-bin-1_CDS_2855.
- H2O + Glycine + 5-10-Methylenetetrahydrofolate ⇌ L-Serine + Tetrahydrofolate in the cytosol. 5,10-Methylenetetrahydrofolate:glycine hydroxymethyltransferase (EC 2.1.2.1), encoded by FNEB7-bin-1_CDS_1621.
- L-Serine + Indoleglycerol phosphate → H2O + L-Tryptophan + Glyceraldehyde3-phosphate in the cytosol. L serine hydro lyase adding 1 C indol 3 ylglycerol 3 phosphate L tryptophan and glyceraldehyde 3 phosphate forming (EC 4.2.1.20), encoded by FNEB7-bin-1_CDS_2413 and FNEB7-bin-1_CDS_2412.
- Tetrahydrofolate + S-Aminomethyldihydrolipoylprotein → NH3 + 5-10-Methylenetetrahydrofolate + Dihydrolipolprotein in the cytosol. S aminomethyldihydrolipoylprotein 6S tetrahydrofolate aminomethyltransferase ammonia forming (EC 2.1.2.10), encoded by (FNEB7-bin-1_CDS_1842 and FNEB7-bin-1_CDS_1962) or FNEB7-bin-1_CDS_2227.
- NAD + Dihydrolipolprotein ⇌ NADH + H+ + Lipoylprotein in the cytosol. dihydrolipoylprotein:NAD+ oxidoreductase (EC 1.8.1.4), encoded by (FNEB7-bin-1_CDS_1962 and FNEB7-bin-1_CDS_1957) or FNEB7-bin-1_CDS_1962.
- Glycine + H+ + Lipoylprotein → CO2 + S-Aminomethyldihydrolipoylprotein in the cytosol. glycine lipoylprotein oxidoreductase decarboxylating and acceptor aminomethylating (EC 1.4.4.2), encoded by FNEB7-bin-1_CDS_1957.
- Glycine + L-Arginine ⇌ Ornithine + Glycocyamine in the cytosol. L-Arginine:glycine amidinotransferase (EC 2.1.4.1), encoded by FNEB7-bin-1_CDS_2443.
- H2O + phosphoserine → Phosphate + L-Serine in the cytosol. O phospho L serine phosphohydrolase (EC 3.1.3.3), encoded by FNEB7-bin-1_CDS_2058 or FNEB7-bin-1_CDS_1932.
- NADP + Choline ⇌ NADPH + H+ + Betaine aldehyde in the cytosol. rxn12191 (EC 1.1.1.-, 1.1.1.1), encoded by FNEB7-bin-1_CDS_1937 or FNEB7-bin-1_CDS_2520.
- NAD + Choline ⇌ NADH + H+ + Betaine aldehyde in the cytosol. choline dehydrogenase (EC 1.1.1.1), encoded by FNEB7-bin-1_CDS_1937 or FNEB7-bin-1_CDS_2520.
- NAD + 3-Phosphoglycerate ⇌ NADH + H+ + 3-Phosphonooxypyruvate in the cytosol. 3-Phospho-D-glycerate:NAD+ 2-oxidoreductase (EC 1.1.1.95), encoded by FNEB7-bin-1_CDS_2012 or FNEB7-bin-1_CDS_2342 or FNEB7-bin-1_CDS_1669.
- 2-Oxoglutarate + phosphoserine ⇌ L-Glutamate + 3-Phosphonooxypyruvate in the cytosol. 3-Phosphoserine:2-oxoglutarate aminotransferase (EC 2.6.1.52), encoded by FNEB7-bin-1_CDS_2376.